Central Metabolism in an organism or community that the file does not name
Subsystem of O_splanchnicus (behzadk/ParaGEM), a genome-scale metabolic model of an organism or community that the file does not name. It holds 6 reactions and 7 genes.
The model file names no subsystems; reactions are grouped by the subsystem or pathway that their identifiers have in BiGG, VMH, KEGG or MetaCyc, so a group may be only a fragment of its pathway.

- FAD + Glycerol 3-phosphate → Dihydroxyacetone phosphate + FADH2 in the cytosol. Glycerol-3-phosphate dehydrogenase (FAD) (EC 1.1.99.5), encoded by ADY34280_1.
- Acetoacetate + Succinyl-CoA → Acetoacetyl-CoA + Succinate in the cytosol. 3-oxoacid CoA-transferase (Succinyl-CoA: acetoacetate) (EC 2.8.3.5), encoded by ADY33064_1.
- Menaquinone 8 [cytosol] + Succinate [cytosol] + 2 H+ [periplasm] → Fumarate [cytosol] + 2 H+ [cytosol] + Menaquinol 8 [cytosol]. Fumarate reductase / succinate dehydrogenase (irreversible) (periplasmic, membrane potential dissipating), encoded by ADY34194_1 and ADY34195_1 and ADY34196_1.
- Gamma-hydroxybutyrate + Succinyl-CoA ⇌ Succinate + 4-Hydroxybutanoyl-CoA in the cytosol. 3-oxoacid CoA-transferase (Succinyl-CoA: 4-hydroxybutanoate), encoded by ADY33064_1.
- ATP + Phosphate + Pyruvate → AMP + H+ + Phosphoenolpyruvate + Diphosphate in the cytosol. Pyruvate,phosphate dikinase. (EC 2.7.9.1), encoded by ADY34586_1.
- Vinylacetyl-CoA ⇌ Crotonoyl-CoA in the cytosol. Vinylacetyl-CoA Delta-isomerase (EC 5.3.3.3), encoded by ADY33066_1.

Genes: ADY34194_1, ADY34195_1, ADY34196_1, ADY34280_1, ADY33064_1, ADY34586_1, ADY33066_1